One subsystem of Gut microbiome atlas model msp_0521, a genome-scale metabolic model of [Ruminococcaceae] bacterium CIM:MAG 1403 (metagenomic species pangenome msp_0521): 16 reactions.
The model file names no subsystems; reactions are grouped by the subsystem or pathway that their identifiers have in BiGG, VMH, KEGG or MetaCyc, so a group may be only a fragment of its pathway.

1. 2-Oxoglutaramate amidohydrolase, EC 3.5.1.3
   H2O + 2-Oxoglutaramate → NH3 + 2-Oxoglutarate  (cytosol)

2. L-Glutamate:NADP+ oxidoreductase (transaminating), EC 1.4.1.13
   NADPH + 2-Oxoglutarate + L-Glutamine + H+ → NADP + 2 L-Glutamate  (cytosol)

3. L-Glutamate:ammonia ligase (ADP-forming), EC 6.3.1.2
   ATP + NH3 + L-Glutamate → ADP + Phosphate + L-Glutamine + H+  (cytosol)

4. L-Glutamine amidohydrolase, EC 3.5.1.2, 3.5.1.38, 6.3.5.5
   H2O + L-Glutamine → NH3 + L-Glutamate  (cytosol)

5. L-Glutamate 1-carboxy-lyase, EC 4.1.1.15, 4.1.1.19
   L-Glutamate + H+ → CO2 + GABA  (cytosol)

6. 4-Aminobutanoate:2-oxoglutarate aminotransferase, EC 2.6.1.19
   2-Oxoglutarate + GABA ⇌ L-Glutamate + 4-Oxobutanoate  (cytosol)

7. L-Aspartate:2-oxoglutarate aminotransferase, EC 2.6.1.1
   2-Oxoglutarate + L-Aspartate ⇌ L-Glutamate + Oxaloacetate  (cytosol)

8. L-aspartate:L-glutamine amido-ligase (AMP-forming), EC 6.3.5.4
   H2O + ATP + L-Aspartate + L-Glutamine → PPi + AMP + L-Glutamate + L-Asparagine  (cytosol)

9. L-Asparagine amidohydrolase, EC 3.5.1.1, 3.5.1.38
   H2O + L-Asparagine → NH3 + L-Aspartate  (cytosol)

10. L-Aspartic acid:oxygen oxidoreductase (deaminating), EC 1.4.3.2, 1.4.3.16
   H2O + O2 + L-Aspartate → NH3 + H2O2 + Oxaloacetate  (cytosol)

11. L-Aspartate:ammonia ligase (AMP-forming), EC 6.3.1.1
   ATP + NH3 + L-Aspartate → PPi + AMP + L-Asparagine  (cytosol)

12. L-Citrulline:L-aspartate ligase (AMP-forming), EC 6.3.4.5
   ATP + L-Aspartate + Citrulline ⇌ PPi + AMP + L-Argininosuccinate  (cytosol)

13. N-(L-Argininosuccinate) arginie-lyase, EC 4.3.2.1
   L-Argininosuccinate → L-Arginine + Fumarate  (cytosol)

14. L-Glutamine:D-fructose-6-phosphate aminotransferase (hexose, EC 2.6.1.16
   L-Glutamine + D-fructose-6-phosphate → L-Glutamate + D-Glucosamine phosphate  (cytosol)

15. L-Glutamate:NADP+ oxidoreductase (deaminating), EC 1.4.1.3, 1.4.1.4
   NADPH + NH3 + 2-Oxoglutarate + H+ → H2O + NADP + L-Glutamate  (cytosol)

16. 2-Oxosuccinamate amidohydrolase, EC 3.5.1.3
   H2O + 2-Oxosuccinamate → NH3 + Oxaloacetate  (cytosol)

Subsystem: Alanine, aspartate and glutamate metabolism